EMBL GEMs Aeromicrobium massiliense JC14: Glycolysis / Gluconeogenesis
Organism: Aeromicrobium massiliense JC14
18 reactions and 23 genes.
The model file names no subsystems; reactions are grouped by the subsystem or pathway that their identifiers have in BiGG, VMH, KEGG or MetaCyc, so a group may be only a fragment of its pathway.

1. Alcohol dehydrogenase (ethanol, NADP), EC 1.1.1.1, 1.1.1.184, 1.1.1.2
   Ethanol + Nicotinamide adenine dinucleotide phosphate <=> Acetaldehyde + H+ + Nicotinamide adenine dinucleotide phosphate - reduced  (cytosol)
   Genes: WP_019146196.1 or WP_038951468.1

2. Enolase, EC 4.2.1.11
   D-Glycerate 2-phosphate <=> H2O + Phosphoenolpyruvate  (cytosol)
   Genes: WP_019144861.1

3. Pyruvate kinase, EC 2.7.1.40
   ADP + H+ + Phosphoenolpyruvate => ATP + Pyruvate  (cytosol)
   Genes: WP_019146437.1

4. Pyruvate dehydrogenase, EC 2.3.1.12
   Coenzyme A + Nicotinamide adenine dinucleotide + Pyruvate => Acetyl-CoA + CO2 + Nicotinamide adenine dinucleotide - reduced  (cytosol)
   Genes: WP_019145317.1 and WP_019146211.1 and WP_019146325.1

5. Fructose-bisphosphate aldolase, EC 4.1.2.13
   D-Fructose 1,6-bisphosphate <=> Dihydroxyacetone phosphate + Glyceraldehyde 3-phosphate  (cytosol)
   Genes: WP_019144491.1

6. Triose-phosphate isomerase, EC 5.3.1.1
   Dihydroxyacetone phosphate <=> Glyceraldehyde 3-phosphate  (cytosol)
   Genes: WP_019145602.1 or WP_019145603.1

7. Glyceraldehyde-3-phosphate dehydrogenase, EC 1.2.1.59
   Glyceraldehyde 3-phosphate + Nicotinamide adenine dinucleotide + Phosphate <=> 3-Phospho-D-glyceroyl phosphate + H+ + Nicotinamide adenine dinucleotide - reduced  (cytosol)
   Genes: WP_020691609.1

8. Phosphoglycerate kinase, EC 2.7.2.3
   3-Phospho-D-glycerate + ATP <=> 3-Phospho-D-glyceroyl phosphate + ADP  (cytosol)
   Genes: WP_019145602.1

9. Fructose-bisphosphatase, EC 3.1.3.11
   D-Fructose 1,6-bisphosphate + H2O => D-Fructose 6-phosphate + Phosphate  (cytosol)
   Genes: WP_019144922.1

10. Glucose 6 phosphate isomerase, EC 5.3.1.9
   Beta D glucose 6 phosphate <=> D-Fructose 6-phosphate  (cytosol)
   Genes: WP_019145609.1

11. Glucose-6-phosphate isomerase, EC 5.3.1.9
   D-Glucose 6-phosphate <=> D-Fructose 6-phosphate  (cytosol)
   Genes: WP_019145609.1

12. Glycine-cleavage complex, EC 1.8.1.4
   Nicotinamide adenine dinucleotide + Dihydrolipolprotein => H+ + Nicotinamide adenine dinucleotide - reduced + Lipoylprotein  (cytosol)
   Genes: WP_019146276.1 and WP_049798083.1

13. Hexokinase (D-glucose:ATP), EC 2.7.1.2
   ATP + D-Glucose => ADP + D-Glucose 6-phosphate + H+  (cytosol)
   Genes: WP_019146359.1 or WP_019146360.1

14. PEPCK re, EC 4.1.1.32
   GTP + Oxaloacetate => CO2 + GDP + Phosphoenolpyruvate  (cytosol)
   Genes: WP_020691435.1

15. Phosphoglycerate mutase, EC 5.4.2.12
   D-Glycerate 2-phosphate <=> 3-Phospho-D-glycerate  (cytosol)
   Genes: WP_019144651.1 or WP_081591757.1 or WP_081591976.1

16. 1,4-alpha-glucan branching enzyme (glycogen -> bglycogen), EC 2.4.1.18
   Glycogen => Branching glycogen  (cytosol)
   Genes: WP_019144730.1

17. Glycogen debranching enzyme (bglycogen -> glycogen), EC 2.4.1.18
   Branching glycogen => Glycogen  (cytosol)
   Genes: WP_019144709.1

18. Glycogen phosphorylase
   Glycogen + Phosphate => D-Glucose 1-phosphate  (cytosol)
   Genes: WP_019144730.1

Genes: WP_019146196.1, WP_038951468.1, WP_019144861.1, WP_019144491.1, WP_019144922.1, WP_019145609.1, WP_020691609.1, WP_019146276.1, WP_049798083.1, WP_019144730.1, WP_019144709.1, WP_019146359.1, WP_019146360.1, WP_019145317.1, WP_019146211.1, WP_019146325.1, WP_020691435.1, WP_019145602.1, WP_019144651.1, WP_081591757.1, WP_081591976.1, WP_019146437.1, WP_019145603.1